# Cardiolipin Biosynthesis CL(i-13:0/a-21:0/18:2(9Z,11Z)/i-13:0) (SMP0056241, PW057159)

Organism: Homo sapiens
Category: Metabolite Pathway / Disease

## Description
Cardiolipin (CL) is an important component of the inner mitochondrial membrane where it constitutes about 20% of the total lipid composition. It is essential for the optimal function of numerous enzymes that are involved in mitochondrial energy metabolism. (Wikipedia) Cardiolipin biosynthesis occurs mainly in the mitochondria, but there also exists an alternative synthesis route for CDP-diacylglycerol that takes place in the endoplasmic reticulum. This second route may supplement this pathway. All membrane-localized enzymes are coloured dark green in the image. First, dihydroxyacetone phosphate (or glycerone phosphate) from glycolysis is used by the cytosolic enzyme glycerol-3-phosphate dehydrogenase [NAD(+)] to synthesize sn-glycerol 3-phosphate. Second, the mitochondrial outer membrane enzyme glycerol-3-phosphate acyltransferase esterifies an acyl-group to the sn-1 position of sn-glycerol 3-phosphate to form 1-acyl-sn-glycerol 3-phosphate (lysophosphatidic acid or LPA). Third, the enzyme 1-acyl-sn-glycerol-3-phosphate acyltransferase converts LPA into phosphatidic acid (PA or 1,2-diacyl-sn-glycerol 3-phosphate) by esterifying an acyl-group to the sn-2 position of the glycerol backbone. PA is then transferred to the inner mitochondrial membrane to continue cardiolipin synthesis. Fourth, magnesium-dependent phosphatidate cytidylyltransferase catalyzes the conversion of PA into CDP-diacylglycerol. Fifth, CDP-diacylglycerol--glycerol-3-phosphate 3-phosphatidyltransferase synthesizes phosphatidylglycerophosphate (PGP). Sixth, phosphatidylglycerophosphatase and protein-tyrosine phosphatase dephosphorylates PGP to form phosphatidylglycerol (PG). Last, cardiolipin synthase catalyzes the synthesis of cardiolipin by transferring a phosphatidyl group from a second CDP-diacylglycerol to PG. It requires a divalent metal cation cofactor. Newly synthesized cardiolipins undergo remodeling, a process carried out by the enzyme tafazzin. A mutated tafazzin gene disrupts this post-synthetic remodeling and causes Barth syndrome (BTHS), an X-linked human disease (PMID: 16973164). BTHS patients seem to lack acyl specificity and consequently, many potential cardiolipin species can exist (PMID: 16226238).

## Proteins
Phosphatidate cytidylyltransferase 2 (CDS2, O95674); Cardiolipin synthase (CRLS1, Q9UJA2); CDP-diacylglycerol--glycerol-3-phosphate 3-phosphatidyltransferase, mitochondrial (PGS1, Q32NB8); Glycerol-3-phosphate acyltransferase 1, mitochondrial (GPAM, Q9HCL2); Glycerol-3-phosphate dehydrogenase [NAD(+)], cytoplasmic (GPD1, P21695); Phosphatidylglycerophosphatase and protein-tyrosine phosphatase 1 (PTPMT1, Q8WUK0); 1-acyl-sn-glycerol-3-phosphate acyltransferase epsilon (AGPAT5, Q9NUQ2)

## Metabolites
Anteisoheneicosanoyl-CoA; CDP-DG(18:2(9Z,11Z)/i-13:0); CDP-DG(i-13:0/a-21:0); CL(i-13:0/a-21:0/18:2(9Z,11Z)/i-13:0); Coenzyme A; Cytidine monophosphate; Cytidine triphosphate; Dihydroxyacetone phosphate; Glycerol 3-phosphate; Hydrogen Ion; Isotridecanoyl-CoA; LPA(i-13:0/0:0); NAD; NADH; PA(i-13:0/a-21:0); PG(i-13:0/a-21:0); PGP(i-13:0/a-21:0); Phosphate; Pyrophosphate; Water

## Reactions
1. NADH + Dihydroxyacetone phosphate + Hydrogen Ion => NAD + Glycerol 3-phosphate; catalyst: Glycerol-3-phosphate dehydrogenase [NAD(+)], cytoplasmic (GPD1)
2. Isotridecanoyl-CoA + Glycerol 3-phosphate => Coenzyme A + LPA(i-13:0/0:0); catalyst: Glycerol-3-phosphate acyltransferase 1, mitochondrial (GPAM)
3. LPA(i-13:0/0:0) + Anteisoheneicosanoyl-CoA => Coenzyme A + PA(i-13:0/a-21:0); catalyst: 1-acyl-sn-glycerol-3-phosphate acyltransferase epsilon (AGPAT5)
4. Cytidine triphosphate + PA(i-13:0/a-21:0) => Pyrophosphate + CDP-DG(i-13:0/a-21:0); catalyst: Phosphatidate cytidylyltransferase 2 (CDS2); EC 2.7.7.41
5. CDP-DG(i-13:0/a-21:0) + Glycerol 3-phosphate => Cytidine monophosphate + PGP(i-13:0/a-21:0); catalyst: CDP-diacylglycerol--glycerol-3-phosphate 3-phosphatidyltransferase, mitochondrial (PGS1); EC 2.7.8.5
6. PGP(i-13:0/a-21:0) + Water => PG(i-13:0/a-21:0) + Phosphate; catalyst: Phosphatidylglycerophosphatase and protein-tyrosine phosphatase 1 (PTPMT1)
7. CDP-DG(18:2(9Z,11Z)/i-13:0) + PG(i-13:0/a-21:0) => Cytidine monophosphate + CL(i-13:0/a-21:0/18:2(9Z,11Z)/i-13:0); catalyst: Cardiolipin synthase (CRLS1)

## Linked pathways
Glycolysis via Dihydroxyacetone phosphate

## References
PMID 16678169, PMID 21173190, PMID 22409430, PMID 18238778, PMID 16460752, PMID 24549054, PMID 7772607, PMID 14702039, PMID 17974005